Gut microbiome atlas model msp_0138: Selenocompound metabolism
Organism: Bifidobacterium pseudocatenulatum (metagenomic species pangenome msp_0138)
5 reactions.
The model file names no subsystems; reactions are grouped by the subsystem or pathway that their identifiers have in BiGG, VMH, KEGG or MetaCyc, so a group may be only a fragment of its pathway.

reaction | equation | compartment | EC | gene rule | PMID
O-Succinyl-L-homoserine succinate-lyase (adding cysteine) | Selenocysteine + O-Succinylhomoserine ⇌ Succinate + H+ + Selenocystathionine | cytosol | 2.5.1.48 | - | -
Selenocystathionine L-homocysteine-lyase (deaminating) | H2O + Selenocystathionine → NH3 + Pyruvate + Selenohomocysteine | cytosol | 4.4.1.8 | - | -
O-Phosphorylhomoserine succinate-lyase (adding cysteine) | Selenocysteine + O-Phosphorylhomoserine ⇌ Phosphate + H+ + Selenocystathionine | cytosol | 2.5.1.48 | - | -
Hydrogen selenide:NADP+ oxidoreductase | 3 NADPH + 3 H+ + Selenite → 3 H2O + 3 NADP + Selenide | cytosol | 1.8.1.- | - | -
ATP:selenide, water phosphotransferase | H2O + ATP + Selenide ⇌ Phosphate + AMP + 2 H+ + Selenophosphate | cytosol | 2.7.9.3 | - | -